Anaplerotic Reactions in Roseobacter litoralis
Subsystem of Roseobacter-litoralis-strain-B14 (27410/27410-2020-group-project-group11_-roseobacter), a genome-scale metabolic model of Roseobacter litoralis. It holds 6 reactions and 8 genes.
The model file names no subsystems; reactions are grouped by the subsystem or pathway that their identifiers have in BiGG, VMH, KEGG or MetaCyc, so a group may be only a fragment of its pathway.

1. Malate synthase (MALS), EC 2.3.3.9
   Acetyl-CoA + Glyoxylate + H2O -> CoA + H+ + L-Malate  (cytosol)
   Genes: WP_187428719.1

2. Malic enzyme (NADP) (ME2), EC 1.1.1.40
   L-Malate + NADP+ -> CO2 + NADPH + Pyruvate  (cytosol)
   Genes: WP_187428463.1 or WP_187429470.1

3. Inorganic diphosphatase (PPA), EC 3.6.1.1
   H2O + Diphosphate -> H+ + 2 Phosphate  (cytosol)
   Genes: WP_187428299.1 or WP_187428634.1 or WP_187430981.1

4. Inorganic triphosphatase (PPA2), EC 3.6.1.25
   H2O + Inorganic triphosphate -> H+ + Phosphate + Diphosphate  (cytosol)
   Genes: WP_187428634.1 or WP_187430981.1

5. Phosphoenolpyruvate carboxylase (PPC), EC 4.1.1.31
   CO2 + H2O + Phosphoenolpyruvate -> H+ + Oxaloacetate + Phosphate  (cytosol)
   Genes: WP_187428004.1

6. Phosphoenolpyruvate carboxykinase (PPCK), EC 4.1.1.49
   ATP + Oxaloacetate -> ADP + CO2 + Phosphoenolpyruvate  (cytosol)
   Genes: WP_187429089.1

Genes: WP_187428719.1, WP_187428463.1, WP_187429470.1, WP_187428299.1, WP_187428634.1, WP_187430981.1, WP_187428004.1, WP_187429089.1